Phenylalanine, tyrosine and tryptophan biosynthesis in Acinetobacter baumannii strain 470.3351
Subsystem of iCN718 strain model 470.3351, a genome-scale metabolic model of Acinetobacter baumannii strain 470.3351. It holds 25 reactions and 27 genes.

reaction | equation | compartment | EC | gene rule | PMID
DDPA: 3-deoxy-D-arabino-heptulosonate 7-phosphate synthetase | D-Erythrose 4-phosphate + H2O + Phosphoenolpyruvate -> 2-Dehydro-3-deoxy-D-arabino-heptonate 7-phosphate + Phosphate | cytosol | 2.5.1.54 | ABAYE1658 or ABAYE1989 | -
DHQS: 3-dehydroquinate synthase | 2-Dehydro-3-deoxy-D-arabino-heptonate 7-phosphate -> 3-Dehydroquinate + Phosphate | cytosol | 4.2.3.4 | ABAYE0296 | -
DHQTi: 3-dehydroquinate dehydratase, irreversible | 3-Dehydroquinate <-> 3-Dehydroshikimate + H2O | cytosol | 4.2.1.10 | ABAYE1539 or ABAYE1682 | -
SHK3Dr: Shikimate dehydrogenase | 3-Dehydroshikimate + H+ + Nicotinamide adenine dinucleotide phosphate - reduced -> Nicotinamide adenine dinucleotide phosphate + Shikimate | cytosol | 1.1.1.25, 1.1.1.282 | ABAYE0377 | -
SHKK: Shikimate kinase | ATP C10H12N5O13P3 + Shikimate -> ADP C10H12N5O10P2 + H+ + Shikimate 5-phosphate | cytosol | 2.7.1.71 | ABAYE0295 | -
PSCVT: 3-phosphoshikimate 1-carboxyvinyltransferase | Phosphoenolpyruvate + Shikimate 5-phosphate -> 5-O-(1-Carboxyvinyl)-3-phosphoshikimate + Phosphate | cytosol | 2.5.1.19 | ABAYE1207 | -
CHORS: Chorismate synthase | 5-O-(1-Carboxyvinyl)-3-phosphoshikimate -> Chorismate + Phosphate | cytosol | 4.2.3.5 | ABAYE1953 | -
ANS: Anthranilate synthase | Chorismate + L-Glutamine -> Anthranilate + L-Glutamate + H+ + Pyruvate | cytosol | 4.1.3.27 | ABAYE1123 or ABAYE3497 | -
ANPRT: Anthranilate phosphoribosyltransferase | Anthranilate + 5-Phospho-alpha-D-ribose 1-diphosphate -> Diphosphate + N-(5-Phospho-D-ribosyl)anthranilate | cytosol | 2.4.2.18 | ABAYE1119 | -
PRAIi: Phosphoribosylanthranilate isomerase (irreversible) | N-(5-Phospho-D-ribosyl)anthranilate -> 1-(2-Carboxyphenylamino)-1-deoxy-D-ribulose 5-phosphate | cytosol | 5.3.1.24 | ABAYE0607 | -
IGPS: Indole-3-glycerol-phosphate synthase | 1-(2-Carboxyphenylamino)-1-deoxy-D-ribulose 5-phosphate + H+ -> C'-(3-Indolyl)-glycerol 3-phosphate + CO2 + H2O | cytosol | 4.1.1.48 | ABAYE1118 | -
TRPS1: Tryptophan synthase (indoleglycerol phosphate) | C'-(3-Indolyl)-glycerol 3-phosphate + L-Serine -> Glyceraldehyde 3-phosphate + H2O + L-Tryptophan | cytosol | 4.2.1.20 | ABAYE0608 or ABAYE0613 or ABAYE1955 | -
TRPS3: Tryptophan synthase (indoleglycerol phosphate) | C'-(3-Indolyl)-glycerol 3-phosphate <-> Glyceraldehyde 3-phosphate + Indole | cytosol | 4.1.2.8, 4.2.1.20 | ABAYE0613 | -
TRPS2: Tryptophan synthase (indole) | Indole + L-Serine -> H2O + L-Tryptophan | cytosol | 4.2.1.122, 4.2.1.20 | ABAYE0608 or ABAYE1955 | -
TYRTAi: Tyrosine transaminase  irreversible | 3-(4-Hydroxyphenyl)pyruvate + L-Glutamate -> 2-Oxoglutarate + L-Tyrosine | cytosol | 2.6.1.1, 2.6.1.5, 2.6.1.57 | ABAYE0951 or ABAYE3130 or ABAYE3795 | -
TYRTRS: Tyrosyl-tRNA synthetase | ATP C10H12N5O13P3 + TRNA(Tyr) + L-Tyrosine -> AMP C10H12N5O7P + Diphosphate + L-Tyrosyl-tRNA(Tyr) | cytosol | 6.1.1.1 | ABAYE0014 | -
ANS2: Anthranilate synthase 2 | Chorismate + Ammonium -> Anthranilate + H2O + H+ + Pyruvate | cytosol | 4.1.3.27 | ABAYE1123 or ABAYE3497 | -
CHORM: Chorismate mutase | Chorismate <-> Prephenate | cytosol | 5.4.99.5 | ABAYE1206 or ABAYE1477 | -
PPNDH: Prephenate dehydratase | H+ + Prephenate -> CO2 + H2O + Phenylpyruvate | cytosol | 4.2.1.51, 4.2.1.91 | ABAYE1206 | -
PPND: Prephenate dehydrogenase | Nicotinamide adenine dinucleotide + Prephenate -> 3-(4-Hydroxyphenyl)pyruvate + CO2 + Nicotinamide adenine dinucleotide - reduced | cytosol | 1.3.1.12 | ABAYE1207 | -
QSDH | Pyrroloquinoline-quinone + Shikimate <-> 3-Dehydroshikimate + 2 H+ + Reduced pyrroloquinoline-quinone | cytosol | - | ABAYE1685 | -
Q3DHS | 3-Dehydroshikimate <-> 3,4-Dihydroxybenzoate | cytosol | - | ABAYE1683 | -
QUIDH: Quinate dehydrogenase  pyrroloquinoline quinone | Pyrroloquinoline-quinone + Quinate <-> 3-Dehydroquinate + Reduced pyrroloquinoline-quinone | cytosol | 1.1.5.8, 1.1.99.25 | ABAYE1685 | -
AROH: L-Arogenate hydro-lyase | L-Arogenate -> CO2 + H2O + L-Phenylalanine | cytosol | 4.2.1.51, 4.2.1.91 | ABAYE1206 | -
PHETRS: Phenylalanyl-tRNA synthetase | ATP C10H12N5O13P3 + L-Phenylalanine + TRNA(Phe) -> AMP C10H12N5O7P + L-Phenylalanyl-tRNA(Phe) + Diphosphate | cytosol | 6.1.1.20 | ABAYE3159 and ABAYE3160 | -

Genes: ABAYE1658, ABAYE1989, ABAYE0296, ABAYE1539, ABAYE1682, ABAYE0377, ABAYE0295, ABAYE1207, ABAYE1953, ABAYE1123, ABAYE3497, ABAYE1119, ABAYE0607, ABAYE1118, ABAYE0608, ABAYE0613, ABAYE1955, ABAYE1206, ABAYE1477, ABAYE3159, ABAYE3160, ABAYE0014, ABAYE1685, ABAYE0951, ABAYE3130, ABAYE3795, ABAYE1683